One subsystem of 2775506928_genes (wtscott31/megasphaera-mjr8396c-gem), a genome-scale metabolic model of an organism or community that the file does not name: 9 reactions and 8 genes.

1. hydrogen-carbonate:L-glutamine amido-ligase (ADP-forming, carbamate-phosphorylating), EC 6.3.5.5
   H2O + 2 ATP + L-Glutamine + H2CO3 → Phosphate + 2 H+ + 2 ADP + L-Glutamate + Carbamoylphosphate  (cytosol)
   Genes: 2776381328 and 2776381329

2. Acetyl-CoA:L-glutamate N-acetyltransferase, EC 2.3.1.1
   L-Glutamate + Acetyl-CoA → H+ + CoA + N-Acetyl-L-glutamate  (cytosol)
   Genes: 2776381786

3. ATP:N-acetyl-L-glutamate 5-phosphotransferase, EC 2.7.2.8
   ATP + N-Acetyl-L-glutamate ⇌ ADP + n-acetylglutamyl-phosphate  (cytosol)
   Genes: 2776381334

4. N-acetyl-L-glutamate-5-semialdehyde:NADP+ 5-oxidoreductase (phosphrylating), EC 1.2.1.38
   Phosphate + NADP + 2-Acetamido-5-oxopentanoate ⇌ H+ + NADPH + n-acetylglutamyl-phosphate  (cytosol)
   Genes: 2776381332

5. N2-Acetyl-L-ornithine:2-oxoglutarate aminotransferase, EC 2.6.1.11
   2-Oxoglutarate + N-Acetylornithine ⇌ L-Glutamate + 2-Acetamido-5-oxopentanoate  (cytosol)
   Genes: 2776381335

6. Carbamoyl-phosphate:L-ornithine carbamoyltransferase, EC 2.1.3.3
   Carbamoylphosphate + Ornithine → Phosphate + H+ + Citrulline  (cytosol)
   Genes: 2776382917

7. L-Citrulline:L-aspartate ligase (AMP-forming), EC 6.3.4.5
   ATP + L-Aspartate + Citrulline → PPi + 2 H+ + AMP + L-Argininosuccinate  (cytosol)
   Genes: 2776381787

8. 2-(Nomega-L-arginino)succinate arginine-lyase (fumarate-forming), EC 4.3.2.1
   L-Argininosuccinate ⇌ Fumarate + L-Arginine  (cytosol)
   Genes: 2776381786

9. rxn07456, EC 6.3.5.5
   NH3 + 2 ATP + H2CO3 → Phosphate + 2 H+ + 2 ADP + Carbamoylphosphate  (cytosol)
   Genes: 2776381328 and 2776381329

Genes: 2776381786, 2776381328, 2776381329, 2776382917, 2776381787, 2776381335, 2776381334, 2776381332

Subsystem: L-arginine biosynthesis I (via L-ornithine)